Nucleotide metabolism - Candidiatus Paracoxiella cheracis
KEGG pathway cchr01232
Organism: Candidiatus Paracoxiella cheracis (Prokaryotes > Bacteria > other Gammaproteobacteria > Paracoxiella)
The steps and any description are KEGG's general ones. This genome's genes are matched to them by orthology.
Only part of this genome's gene assignments is listed here.
Class: Pathway map

Pyrimidine deoxyribonucleotide biosynthesis, UDP => dTTP (module M00938, complete in this genome)
1. UDP <=> dUDP. Reaction R02018.
2. dUDP <=> dUTP. ATP + dUDP <=> ADP + dUTP (R02331, EC 2.7.4.6). Catalysed by nucleoside-diphosphate kinase: ndk (ACJMKR_03520).
3. dUTP => dUMP. dUTP + H2O <=> dUMP + Diphosphate (R02100, EC 3.6.1.23). Catalysed by dUTP diphosphatase: dut (ACJMKR_01615).
4. dUMP => dTMP. Reaction R02101 or R06613.
5. dTMP => dTDP. ATP + dTMP <=> ADP + dTDP (R02094, EC 2.7.4.9). Catalysed by dTMP kinase: tmk (ACJMKR_05875).
6. dTDP <=> dTTP. ATP + dTDP <=> ADP + dTTP (R02093, EC 2.7.4.6). Catalysed by nucleoside-diphosphate kinase: ndk.

Adenine ribonucleotide biosynthesis, IMP => ADP,ATP (module M00049, complete in this genome)
1. IMP => N6-(1,2-Dicarboxyethyl)-AMP. Reaction R01135.
2. N6-(1,2-Dicarboxyethyl)-AMP => AMP. N6-(1,2-Dicarboxyethyl)-AMP <=> Fumarate + AMP (R01083, EC 4.3.2.2). Catalysed by adenylosuccinate lyase: purB (ACJMKR_07550).
3. AMP <=> ADP. ATP + AMP <=> 2 ADP (R00127, EC 2.7.4.3). Catalysed by adenylate kinase: adk (ACJMKR_09210).
4. ADP <=> ATP. ATP + NDP <=> ADP + Nucleoside triphosphate (R00331, EC 2.7.4.6). Catalysed by nucleoside-diphosphate kinase: ndk.

Deoxyribonucleotide biosynthesis, ADP/GDP/CDP/UDP => dATP/dGTP/dCTP/dUTP (module M00053, partly present)
1. ADP => dADP. Reaction R02017.
2. dADP <=> dATP. ATP + dADP <=> ADP + dATP (R01137, EC 2.7.4.6). Catalysed by nucleoside-diphosphate kinase: ndk.
3. New starting compound: GDP => dGDP. Reaction R02019.
4. dGDP <=> dGTP. ATP + dGDP <=> ADP + dGTP (R01857, EC 2.7.4.6). Catalysed by nucleoside-diphosphate kinase: ndk.
5. New starting compound: CDP => dCDP. Reaction R02024.
6. dCDP <=> dCTP. ATP + dCDP <=> ADP + dCTP (R02326, EC 2.7.4.6). Catalysed by nucleoside-diphosphate kinase: ndk.
7. New starting compound: UDP <=> dUDP. Reaction R02018.
8. dUDP <=> dUTP. Reaction R02331 (ndk), as in step 2 of module M00938.

Adenine ribonucleotide degradation, AMP => Urate (module M00958, partly present)
1. AMP => IMP. Reaction R00181.
2. IMP => Inosine. IMP + H2O <=> Inosine + Orthophosphate (R01126, EC 3.1.3.5). Catalysed by 5'/3'-nucleotidase: surE (ACJMKR_02190).
3. From the substrate of step 1: AMP => Adenosine. AMP + H2O <=> Adenosine + Orthophosphate (R00183, EC 3.1.3.5). Catalysed by 5'/3'-nucleotidase: surE.
4. Adenosine => Inosine. Adenosine + H2O <=> Inosine + Ammonia (R01560, EC 3.5.4.4). Catalysed by purine-nucleoside/S-methyl-5'-thioadenosine phosphorylase / adenosine deaminase: pgeF (ACJMKR_02855).
5. Inosine <=> Hypoxanthine. Inosine + Orthophosphate <=> Hypoxanthine + alpha-D-Ribose 1-phosphate (R01863, EC 2.4.2.1). Catalysed by purine-nucleoside/S-methyl-5'-thioadenosine phosphorylase / adenosine deaminase: pgeF.
6. Hypoxanthine => Xanthine. Reaction R01768 or R01769.
7. Xanthine => Urate. Reaction R02103 or R02107.

Guanine ribonucleotide biosynthesis, IMP => GDP,GTP (module M00050, partly present)
1. IMP => Xanthosine 5'-phosphate. IMP + NAD+ + H2O <=> Xanthosine 5'-phosphate + NADH + H+ (R01130, EC 1.1.1.205). Catalysed by IMP dehydrogenase: guaB (ACJMKR_08250).
2. Xanthosine 5'-phosphate => GMP. Reaction R01230 or R01231.
3. GMP <=> GDP. ATP + GMP <=> ADP + GDP (R00332, EC 2.7.4.8). Catalysed by guanylate kinase: gmk (ACJMKR_01665).
4. GDP <=> GTP. ATP + GDP <=> ADP + GTP (R00330, EC 2.7.4.6). Catalysed by nucleoside-diphosphate kinase: ndk.

Pyrimidine ribonucleotide biosynthesis, UMP => UDP/UTP,CDP/CTP (module M00052, partly present)
1. UMP <=> UDP. ATP + UMP <=> ADP + UDP (R00158, EC 2.7.4.22). Catalysed by uridylate kinase: pyrH (ACJMKR_08675).
2. UDP <=> UTP. ATP + UDP <=> ADP + UTP (R00156, EC 2.7.4.6). Catalysed by nucleoside-diphosphate kinase: ndk.
3. UTP => CTP. Reaction R00571 or R00573.
4. CTP <=> CDP. ATP + CDP <=> ADP + CTP (R00570, EC 2.7.4.6). Catalysed by nucleoside-diphosphate kinase: ndk.

Guanine ribonucleotide degradation, GMP => Urate (module M00959, partly present)
1. GMP => Guanosine. GMP + H2O <=> Guanosine + Orthophosphate (R01227, EC 3.1.3.5). Catalysed by 5'/3'-nucleotidase: surE.
2. Guanosine <=> Guanine. Guanosine + Orthophosphate <=> Guanine + alpha-D-Ribose 1-phosphate (R02147, EC 2.4.2.1). Catalysed by purine-nucleoside/S-methyl-5'-thioadenosine phosphorylase / adenosine deaminase: pgeF.
3. Guanine => Xanthine. Reaction R01676.
4. Xanthine => Urate. Reaction R02103 or R02107.

Further reactions
dGMP => Deoxyguanosine. dGMP + H2O <=> Deoxyguanosine + Orthophosphate (R01968, EC 3.1.3.5). Catalysed by 5'/3'-nucleotidase: surE.
dGMP <=> dGDP. ATP + dGMP <=> ADP + dGDP (R02090, EC 2.7.4.8). Catalysed by guanylate kinase: gmk.
UMP => Uridine. UMP + H2O <=> Uridine + Orthophosphate (R00963, EC 3.1.3.5). Catalysed by 5'/3'-nucleotidase: surE.
Uridine => UMP. ATP + Uridine <=> ADP + UMP (R00964, EC 2.7.1.48). Catalysed by uridine kinase: udk (ACJMKR_04840).
Uridine => UMP. GTP + Uridine <=> GDP + UMP (R00968, EC 2.7.1.48). Catalysed by uridine kinase: udk.
CMP => Cytidine. CMP + H2O <=> Cytidine + Orthophosphate (R00511, EC 3.1.3.5). Catalysed by 5'/3'-nucleotidase: surE.
Cytidine => CMP. ATP + Cytidine <=> ADP + CMP (R00513, EC 2.7.1.48). Catalysed by uridine kinase: udk.
CMP <=> CDP. ATP + CMP <=> ADP + CDP (R00512, EC 2.7.4.25). Catalysed by CMP/dCMP kinase: cmk (ACJMKR_04130).
Cytidine => CMP. GTP + Cytidine <=> GDP + CMP (R00517, EC 2.7.1.48). Catalysed by uridine kinase: udk.
Cytidine => Uridine. Cytidine + H2O <=> Uridine + Ammonia (R01878, EC 3.5.4.5). Catalysed by cytidine deaminase: cdd (ACJMKR_00370).
dUMP => dUDP. ATP + dUMP <=> ADP + dUDP (R02098, EC 2.7.4.9). Catalysed by dTMP kinase: tmk.
dUMP => Deoxyuridine. dUMP + H2O <=> Deoxyuridine + Orthophosphate (R02102, EC 3.1.3.5). Catalysed by 5'/3'-nucleotidase: surE.
dCMP => Deoxycytidine. dCMP + H2O <=> Deoxycytidine + Orthophosphate (R01664, EC 3.1.3.5). Catalysed by 5'/3'-nucleotidase: surE.
dCMP <=> dCDP. ATP + dCMP <=> ADP + dCDP (R01665, EC 2.7.4.25). Catalysed by CMP/dCMP kinase: cmk.
Deoxycytidine => Deoxyuridine. Deoxycytidine + H2O <=> Deoxyuridine + Ammonia (R02485, EC 3.5.4.5). Catalysed by cytidine deaminase: cdd.
dCTP => dUTP. dCTP + H2O <=> dUTP + Ammonia (R02325, EC 3.5.4.13). Catalysed by dCTP deaminase: dcd (ACJMKR_10880).
dTMP => Thymidine. dTMP + H2O <=> Thymidine + Orthophosphate (R01569, EC 3.1.3.5). Catalysed by 5'/3'-nucleotidase: surE.
Adenosine <=> Adenine. Adenosine + Orthophosphate <=> Adenine + alpha-D-Ribose 1-phosphate (R01561, EC 2.4.2.1). Catalysed by purine-nucleoside/S-methyl-5'-thioadenosine phosphorylase / adenosine deaminase: pgeF.
Xanthosine 5'-phosphate => Xanthosine. Xanthosine 5'-phosphate + H2O <=> Xanthosine + Orthophosphate (R02719, EC 3.1.3.5). Catalysed by 5'/3'-nucleotidase: surE.
dIDP <=> dITP. ATP + dIDP <=> ADP + dITP (R03530, EC 2.7.4.6). Catalysed by nucleoside-diphosphate kinase: ndk.
2'-Deoxyinosine 5'-phosphate => Deoxyinosine. 2'-Deoxyinosine 5'-phosphate + H2O <=> Deoxyinosine + Orthophosphate (R12958, EC 3.1.3.5). Catalysed by 5'/3'-nucleotidase: surE.
IDP <=> ITP. ATP + IDP <=> ADP + ITP (R00722, EC 2.7.4.6). Catalysed by nucleoside-diphosphate kinase: ndk.
dAMP <=> dADP. ATP + dAMP <=> ADP + dADP (R01547, EC 2.7.4.3). Catalysed by adenylate kinase: adk.
dAMP => Deoxyadenosine. dAMP + H2O <=> Deoxyadenosine + Orthophosphate (R02088, EC 3.1.3.5). Catalysed by 5'/3'-nucleotidase: surE.

Modules complete in this genome
Adenine ribonucleotide biosynthesis, IMP => ADP,ATP (M00049)
Pyrimidine deoxyribonucleotide biosynthesis, UDP => dTTP (M00938)
